Generated by homology with MetaCyc database (JunGeng/Microbiota-D3): UDP-N-acetylmuramoyl-pentapeptide biosynthesis II (lysine-containing)
Organism: Bacteroides thetaiotaomicron
6 reactions and 6 genes.

reaction | equation | compartment | EC | gene rule | PMID
glutamate racemase | L-glutamate <=> D-glutamate | system | 5.1.1.3 | NP_812633.1 | -
UDP-N-acetylmuramoylalanine--D-glutamate ligase;UDP-N-acetylmuramoyl-L-alaninemdashD-glutamate ligase | ATP + UDP-N-acetyl-alpha-D-muramoyl-L-alanine + D-glutamate => ADP + H+ + phosphate + UDP-N-acetyl-alpha-D-muramoyl-L-alanyl-D-glutamate | system | 6.3.2.9 | NP_812362.1 | -
UDP-N-acetylmuramoyl-L-alanyl-D-glutamate--L-lysine ligase;UDP-N-acetylmuramoyl-L-alanyl-D-glutamate--lysine ligase | ATP + L-lysine + UDP-N-acetyl-alpha-D-muramoyl-L-alanyl-D-glutamate => ADP + UDP-N-acetyl-alpha-D-muramoyl-L-alanyl-gamma-D-glutamyl-L-lysine + H+ + phosphate | system | 6.3.2.7 | NP_812364.1 | -
UDP-N-acetylglucosamine 1-carboxyvinyltransferase;UDP-N-acetylglucosamine enolpyruvyl transferase | phosphoenolpyruvate + UDP-N-acetyl-alpha-D-glucosamine => phosphate + UDP-N-acetyl-alpha-D-glucosamine-enolpyruvate | system | 2.5.1.7 | NP_810918.1 | -
UDP-N-acetylenolpyruvylglucosamine reductase;UDP-N-acetylenolpyruvoylglucosamine reductase | NADPH + H+ + UDP-N-acetyl-alpha-D-glucosamine-enolpyruvate => NADP+ + UDP-N-acetyl-alpha-D-muramate | system | 1.3.1.98 | NP_810281.1 | -
UDP-N-acetylmuramatemdashL-alanine ligase;UDP-N-acetylmuramate--L-alanine ligase;UDP-N-acetylmuramoyl--L-alanine ligase | ATP + L-alanine + UDP-N-acetyl-alpha-D-muramate => ADP + UDP-N-acetyl-alpha-D-muramoyl-L-alanine + H+ + phosphate | system | 6.3.2.8 | NP_812359.1 | -